MGYG000316747.gff (ParkinsonLab/ChickenGIT_modeling): siroheme biosynthesis
Organism: an organism or community that the file does not name
3 reactions and 1 gene.

reaction | equation | compartment | EC | gene rule | PMID
rxn02287_c0: S-Adenosyl-L-methionine:uroporphyrin-III C-methyltransferase | 2 S-Adenosyl-L-methionine + UroporphyrinogenIII <-> H+ + 2 S-Adenosyl-homocysteine + Precorrin 2 | cytosol | 2.1.1.107 | MGYG000316747_11_17272_18687 | -
rxn05005_c0: S-adenosyl-L-methionine:uroporphyrinogen-III C-methyltransferase | S-Adenosyl-L-methionine + UroporphyrinogenIII <-> H+ + S-Adenosyl-homocysteine + Precorrin 1 | cytosol | 2.1.1.107 | MGYG000316747_11_17272_18687 | -
rxn05006_c0: S-adenosyl-L-methionine:precorrin-1 C-methyltransferase | S-Adenosyl-L-methionine + Precorrin 1 <-> S-Adenosyl-homocysteine + Precorrin 2 | cytosol | 2.1.1.107 | MGYG000316747_11_17272_18687 | -